One subsystem of . (ModelSEED/MicrobiomeNotebooks), a genome-scale metabolic model of Oscillibacter sp. KLE 1728: 9 reactions and 10 genes.
The model file names no subsystems; reactions are grouped by the subsystem or pathway that their identifiers have in BiGG, VMH, KEGG or MetaCyc, so a group may be only a fragment of its pathway.

1. (3R)-3-Hydroxybutanoyl-CoA hydro-lyase, EC 4.2.1.55
   (R)-3-Hydroxybutanoyl-CoA ⇌ H2O + Crotonyl-CoA  (cytosol)
   Genes: NMLDCG_07280

2. (R)-Glycerate:NAD+ oxidoreductase, EC 1.1.1.60
   NAD + Glycerate ⇌ NADH + H+ + Tartronate semialdehyde  (cytosol)
   Genes: NMLDCG_04105 or NMLDCG_04160

3. hydroxypyruvate aldose-ketose-isomerase, EC 5.3.1.22
   Hydroxypyruvate ⇌ Tartronate semialdehyde  (cytosol)
   Genes: NMLDCG_09070 or NMLDCG_09900

4. (R)-Glycerate:NADP+ oxidoreductase, EC 1.1.1.60
   NADP + Glycerate ⇌ NADPH + H+ + Tartronate semialdehyde  (cytosol)
   Genes: NMLDCG_04105 or NMLDCG_04160

5. hydrogen-peroxide:hydrogen-peroxide oxidoreductase, EC 1.11.1.21, 1.11.1.6
   2 H2O + O2 → 2 H2O2  (cytosol)
   Genes: NMLDCG_15635

6. 2-Phosphoglycolate phosphohydrolase, EC 3.1.3.18
   H2O + 2-Phosphoglycolate → Phosphate + Glycolate  (cytosol)
   Genes: NMLDCG_03825 or NMLDCG_08425 or NMLDCG_08450 or NMLDCG_10355

7. Glycolate:oxygen 2-oxidoreductase, EC 1.1.3.15
   O2 + Glycolate → H2O2 + Glyoxalate  (cytosol)

8. isocitrate glyoxylate-lyase (succinate-forming), EC 4.1.3.1
   Isocitrate → Succinate + Glyoxalate  (cytosol)

9. glycolaldehyde:NAD+ oxidoreductase, EC 1.2.1.21
   H2O + NAD + Glycolaldehyde → NADH + 2 H+ + Glycolate  (cytosol)

Subsystem: Glyoxylate and dicarboxylate metabolism